anaerobic energy metabolism (invertebrates, cytosol) in Escherichia coli O157:H7 str. Sakai
Subsystem of Escherichia_coli_O157:H7_str._Sakai_Metacyc (JunGeng/Microbiota-D3), a genome-scale metabolic model of Escherichia coli O157:H7 str. Sakai. It holds 5 reactions and 8 genes.

1. alanine racemase (ALARACECAT-RXN), EC 5.1.1.1
   L-alanine <=> D-alanine  (system)
   Genes: dadX [NP_309712.2] or alr [NP_313062.1]

2. alanine aminotransferase;alanine:2-oxoglutarate aminotransferase;alanine transaminase;glutamatemdashpyruvate aminotransferase;L-alanine:2-oxoglutarate aminotransferase (ALANINE-AMINOTRANSFERASE-RXN), EC 2.6.1.2
   2-oxoglutarate + L-alanine <=> L-glutamate + pyruvate  (system)
   Genes: alaA [NP_311201.1] or alaC [NP_311286.1]

3. aspartate aminotransferase;aspartate transaminase (ASPAMINOTRANS-RXN), EC 2.6.1.1
   2-oxoglutarate + L-aspartate <=> L-glutamate + oxaloacetate  (system)
   Genes: aspC [NP_309038.1]

4. malate dehydrogenase;malate dehydrogenase (NAD-linked);malate dehydrogenase (NAD) (MALATE-DEH-RXN), EC 1.1.1.37
   (S)-malate + NAD+ <=> NADH + oxaloacetate + H+  (system)
   Genes: mdh [NP_312136.1]

5. pyruvate kinase (PEPDEPHOS-RXN), EC 2.7.1.40
   ADP + phosphoenolpyruvate + H+ => ATP + pyruvate  (system)
   Genes: pykF [NP_310410.1] or pykA [NP_310591.1]

Genes: dadX, alr, alaA, alaC, aspC, pykF, pykA, mdh